Selenocompound metabolism in Baumannia cicadellinicola subsp. Homalodisca coagulata
Subsystem of Path2Models BMID000000140541, a genome-scale metabolic model of Baumannia cicadellinicola subsp. Homalodisca coagulata. It holds 11 reactions and 13 genes.
The model assigns no subsystems; reactions are grouped by the KEGG pathway of their KEGG reaction, so a group may be only a fragment of its pathway. Arrows are two-way because the pipeline did not curate directions.

- 2 H(+) + 3 H2O + 3 NADP(+) + hydrogen selenide <=> 5 H(+) + selenous acid + 3 NADPH in the intracellular. Hydrogen selenide:NADP+ oxidoreductase (EC 1.8.1.2, 1.8.1.9), encoded by BCI_0321. KEGG R03596.
- H(+) + selenous acid + 4 glutathione <=> glutathione disulfide(2-) + 3 H2O + selenodiglutathione(2-) in the intracellular. R09367, no gene assigned. KEGG R09367.
- H(+) + L-alanine zwitterion + an oxidized electron acceptor + hydrogen selenide <=> AH2 + L-selenocysteine zwitterion in the intracellular. L-selenocysteine selenide-lyase (L-alanine-forming) (EC 4.4.1.16), encoded by BCI_0462 or MetaCyc_GI6Q_462_MONOMER. KEGG R03599.
- H(+) + O-phosphonato-L-homoserine(2-) + L-selenocysteine zwitterion <=> H(+) + L-selenocystathionine + phosphate in the intracellular. O-phosphorylhomoserine:selenocysteine Se-(3-amino-3-carboxypropyl)transferase (EC 2.5.1.-, 2.5.1.48), encoded by BCI_0163. KEGG R04944.
- H(+) + L-selenocystathionine + succinate(2-) <=> L-selenocysteine zwitterion + O-succinyl-L-homoserinate(1-) in the intracellular. O4-succinyl-L-homoserine:L-selenocysteine Se-(3-amino-3-carboxypropyl)transferase (EC 2.5.1.48), encoded by BCI_0163. KEGG R04946.
- 2 H(+) + NH4(+) + pyruvate + selenohomocysteine <=> 2 H(+) + L-selenocystathionine + H2O in the intracellular. Selenocystathionine L-homocysteine-lyase (deaminating) (EC 4.4.1.8), encoded by BCI_0540 or MetaCyc_GI6Q_540_MONOMER. KEGG R04941.
- 2 H(+) + selenic acid + ATP <=> 2 H(+) + diphosphate(3-) + adenosine 5'-phosphoselenate in the intracellular. ATP:selenate adenylyltransferase (EC 2.7.7.4), encoded by BCI_0213 or BCI_0214 or MetaCyc_GI6Q_213_MONOMER or MetaCyc_GI6Q_214_MONOMER. KEGG R04929.
- diphosphate(3-) + AMP + Sem-tRNA(Met) <=> L-selenomethionine + ATP + tRNA(Met) in the intracellular. Selenomethionine:tRNAMet ligase (AMP-forming) (EC 6.1.1.10), encoded by BCI_0396. KEGG R04773.
- 5 H(+) + L-selenomethionine + tetrahydropteroyltri-L-glutamate(4-) <=> 5 H(+) + selenohomocysteine + 5-methyltetrahydropteroyltri-L-glutamate(4-) in the intracellular. 5-methyltetrahydropteroyltri-L-glutamate:L-selenohomocysteine Se-methyltransferase (EC 2.1.1.13, 2.1.1.14), encoded by BCI_0017 or MetaCyc_GI6Q_17_MONOMER. KEGG R09365.
- H2O + Se-methyl-L-selenocysteine zwitterion <=> NH4(+) + pyruvate + methylselenol in the intracellular. Se-methyl-L-selenocysteine methaneselenol-lyase (deaminating; pyruvate-forming) (EC 4.4.1.16), encoded by BCI_0462. KEGG R09366.
- 2 H2O + 2 NADP(+) + methylselenol <=> 2 H(+) + Methylselenic acid + 2 NADPH in the intracellular. methaneselenol:NADP+ oxidoreductase (EC 1.8.1.9), encoded by BCI_0321. KEGG R09372.